A KEGG organism pathway
Organism: Frankia alni (Prokaryotes > Bacteria > Actinomycetota > Frankia) (part 3 of 3)
The steps and any description are KEGG's general ones. This genome's genes are matched to them by orthology.

Further reactions
  Phosphatidate <=> 1-Acyl-sn-glycerol 3-phosphate. Phosphatidate + CoA <=> 1-Acyl-sn-glycerol 3-phosphate + Acyl-CoA (R02241, EC 2.3.1.51). Catalysed by 1-acyl-sn-glycerol-3-phosphate acyltransferase: FRAAL2254, FRAAL3756, FRAAL4897, FRAAL5087.
  Links Triacylglycerol and 1,2-Diacyl-sn-glycerol. Triacylglycerol + CoA <=> 1,2-Diacyl-sn-glycerol + Acyl-CoA (R02251, EC 2.3.1.20). Catalysed by wax synthase / diacylglycerol O-acyltransferase: hypothetical protein (FRAAL3613), FRAAL4187; diacylglycerol O-acyltransferase / trehalose O-mycolyltransferase / mycolyltransferase Ag85: FRAAL5369.
  ADP <=> ATP. ATP + NDP <=> ADP + Nucleoside triphosphate (R00331, EC 2.7.4.6). Catalysed by nucleoside-diphosphate kinase: ndk (FRAAL1915).
  L-Glutamate 5-semialdehyde <=> L-Glutamyl 5-phosphate. L-Glutamate 5-semialdehyde + Orthophosphate + NADP+ <=> L-Glutamyl 5-phosphate + NADPH + H+ (R03313, EC 1.2.1.41). Catalysed by glutamate-5-semialdehyde dehydrogenase: proA (FRAAL1931).
  N-Acetyl-L-glutamate 5-semialdehyde <=> N-Acetyl-L-glutamate 5-phosphate. N-Acetyl-L-glutamate 5-semialdehyde + Orthophosphate + NADP+ <=> N-Acetyl-L-glutamate 5-phosphate + NADPH + H+ (R03443, EC 1.2.1.38). Catalysed by N-acetyl-gamma-glutamyl-phosphate reductase: argC (FRAAL5208).
  sn-Glycerol 3-phosphate <=> Glycerone phosphate. sn-Glycerol 3-phosphate + NAD+ <=> Glycerone phosphate + NADH + H+ (R00842, EC 1.1.1.94). Catalysed by glycerol-3-phosphate dehydrogenase (NAD(P)+): gpsA (FRAAL5821).
  sn-Glycerol 3-phosphate <=> Glycerone phosphate. sn-Glycerol 3-phosphate + NADP+ <=> Glycerone phosphate + NADPH + H+ (R00844, EC 1.1.1.94). Catalysed by glycerol-3-phosphate dehydrogenase (NAD(P)+): gpsA.
  sn-Glycerol 3-phosphate <=> Glycerone phosphate. sn-Glycerol 3-phosphate + FAD <=> Glycerone phosphate + FADH2 (R00848, EC 1.1.5.3). Catalysed by glycerol-3-phosphate dehydrogenase: FRAAL1569, glpA (FRAAL1573).
  D-Ribulose 5-phosphate <=> D-Xylulose 5-phosphate (R01529, EC 5.1.3.1). Catalysed by ribulose-phosphate 3-epimerase: rpe (FRAAL5223).
  2-Polyprenyl-6-methoxy-1,4-benzoquinone <=> 2-Polyprenyl-3-methyl-6-methoxy-1,4-benzoquinone. 2-Polyprenyl-6-methoxy-1,4-benzoquinone + S-Adenosyl-L-methionine <=> 2-Polyprenyl-3-methyl-6-methoxy-1,4-benzoquinone + S-Adenosyl-L-homocysteine (R08774). Catalysed by demethylmenaquinone methyltransferase / 2-methoxy-6-polyprenyl-1,4-benzoquinol methylase: ubiE.
  D-Fructose 6-phosphate <=> D-Fructose 1,6-bisphosphate. ATP + D-Fructose 6-phosphate <=> ADP + D-Fructose 1,6-bisphosphate (R00756, EC 2.7.1.11). Catalysed by 6-phosphofructokinase 1: FRAAL4376; ATP-dependent phosphofructokinase / diphosphate-dependent phosphofructokinase: pfkA (FRAAL5084).
  D-Fructose 1,6-bisphosphate <=> Glycerone phosphate + D-Glyceraldehyde 3-phosphate (R01068, EC 4.1.2.13). Catalysed by fructose-bisphosphate aldolase, class II: fbaA (FRAAL6655).
  D-Glyceraldehyde 3-phosphate <=> Glycerone phosphate (R01015, EC 5.3.1.1). Catalysed by triosephosphate isomerase (TIM): tpiA (FRAAL4586).
  D-Glyceraldehyde 3-phosphate <=> 3-Phospho-D-glyceroyl phosphate. D-Glyceraldehyde 3-phosphate + Orthophosphate + NAD+ <=> 3-Phospho-D-glyceroyl phosphate + NADH + H+ (R01061, EC 1.2.1.12). Catalysed by glyceraldehyde 3-phosphate dehydrogenase (phosphorylating): gapA (FRAAL4588).
  D-Glyceraldehyde 3-phosphate + D-Fructose 6-phosphate <=> D-Erythrose 4-phosphate + D-Xylulose 5-phosphate. D-Fructose 6-phosphate + D-Glyceraldehyde 3-phosphate <=> D-Erythrose 4-phosphate + D-Xylulose 5-phosphate (R01067, EC 2.2.1.1). Catalysed by transketolase: tktB (FRAAL2021).
  D-Glyceraldehyde 3-phosphate + Sedoheptulose 7-phosphate <=> D-Xylulose 5-phosphate + D-Ribose 5-phosphate. Sedoheptulose 7-phosphate + D-Glyceraldehyde 3-phosphate <=> D-Ribose 5-phosphate + D-Xylulose 5-phosphate (R01641, EC 2.2.1.1). Catalysed by transketolase: tktB.
  D-Ribose 5-phosphate <=> 5-Phospho-alpha-D-ribose 1-diphosphate. ATP + D-Ribose 5-phosphate <=> AMP + 5-Phospho-alpha-D-ribose 1-diphosphate (R01049, EC 2.7.6.1). Catalysed by ribose-phosphate pyrophosphokinase: prs (FRAAL3625), prs (FRAAL6283).
  D-Ribose 5-phosphate <=> D-Ribulose 5-phosphate (R01056, EC 5.3.1.6). Catalysed by ribose 5-phosphate isomerase B: FRAAL1862.
  D-Glyceraldehyde 3-phosphate + Sedoheptulose 7-phosphate <=> D-Erythrose 4-phosphate + D-Fructose 6-phosphate. Sedoheptulose 7-phosphate + D-Glyceraldehyde 3-phosphate <=> D-Erythrose 4-phosphate + D-Fructose 6-phosphate (R08575, EC 2.2.1.2). Catalysed by transaldolase: tal (FRAAL4574).
  D-Fructose 6-phosphate <=> D-Fructose 1,6-bisphosphate. D-Fructose 1,6-bisphosphate + H2O <=> D-Fructose 6-phosphate + Orthophosphate (R00762, EC 3.1.3.11). Catalysed by fructose-1,6-bisphosphatase II: glpX (FRAAL6145).
  D-Fructose 6-phosphate <=> D-Fructose 1,6-bisphosphate. Diphosphate + D-Fructose 6-phosphate <=> Orthophosphate + D-Fructose 1,6-bisphosphate (R00764, EC 2.7.1.90). Catalysed by ATP-dependent phosphofructokinase / diphosphate-dependent phosphofructokinase: pfkA.
  L-2-Aminoadipate <=> 2-Oxoadipate. L-2-Aminoadipate + 2-Oxoglutarate <=> 2-Oxoadipate + L-Glutamate (R01939, EC 2.6.1.39). Catalysed by 2-aminoadipate transaminase: FRAAL3075, FRAAL4323.
  2-Oxoadipate <=> Glutaryl-CoA. 2-Oxoadipate + CoA + NAD+ <=> Glutaryl-CoA + CO2 + NADH + H+ (R01933, EC 1.2.1.-). Catalysed by dihydrolipoyl dehydrogenase: lpd, lpdA.
  Indole <=> L-Tryptophan. L-Serine + Indole <=> L-Tryptophan + H2O (R00674, EC 4.2.1.20). Catalysed by tryptophan synthase alpha chain: trpA; tryptophan synthase beta chain: trpB.
  Urea-1-carboxylate <=> CO2. Urea-1-carboxylate + H2O <=> 2 CO2 + 2 Ammonia (R00005, EC 3.5.1.54). Catalysed by allophanate hydrolase: FRAAL6407.
  Agmatine <=> N-Carbamoylputrescine. Agmatine + H2O <=> N-Carbamoylputrescine + Ammonia (R01416, EC 3.5.3.12). Catalysed by agmatine deiminase: FRAAL0164.
  Propanoyl-CoA <=> (S)-Methylmalonyl-CoA. ATP + Propanoyl-CoA + HCO3- <=> ADP + Orthophosphate + (S)-Methylmalonyl-CoA (R01859, EC 6.4.1.3). Catalysed by propionyl-CoA carboxylase alpha subunit: accC (FRAAL1668); propionyl-CoA carboxylase beta subunit: pcc (FRAAL1212); acetyl-CoA/propionyl-CoA/long-chain acyl-CoA carboxylase, biotin carboxylase, biotin carboxyl carrier protein: accC; acetyl-CoA/propionyl-CoA carboxylase carboxyl transferase subunit: FRAAL3857, pccB; acyl-CoA carboxylase epsilon subunit: FRAAL1211.
  Prephenate <=> 3-(4-Hydroxyphenyl)pyruvate. Prephenate + NAD+ <=> 3-(4-Hydroxyphenyl)pyruvate + CO2 + NADH + H+ (R01728, EC 1.3.1.12). Catalysed by prephenate dehydrogenase: FRAAL2252.
  Isocitrate <=> Oxalosuccinate. Isocitrate + NADP+ <=> Oxalosuccinate + NADPH + H+ (R01899, EC 1.1.1.42). Catalysed by isocitrate dehydrogenase: icd (FRAAL3297).
  Oxalosuccinate <=> 2-Oxoglutarate. Oxalosuccinate <=> 2-Oxoglutarate + CO2 (R00268, EC 1.1.1.42). Catalysed by isocitrate dehydrogenase: icd.
  (S)-Malate <=> Fumarate. (S)-Malate <=> Fumarate + H2O (R01082, EC 4.2.1.2). Catalysed by fumarate hydratase, class II: fumC (FRAAL6152).
  D-Glucose 1-phosphate <=> alpha-D-Glucose 6-phosphate (R00959, EC 5.4.2.2). Catalysed by phosphoglucomutase: pgm (FRAAL1935).
  alpha-D-Glucose 6-phosphate <=> beta-D-Glucose 6-phosphate (R02739, EC 5.3.1.9). Catalysed by glucose-6-phosphate isomerase: pgi (FRAAL6884); glucose/mannose-6-phosphate isomerase: FRAAL1273.
  beta-D-Glucose 6-phosphate <=> D-Glucono-1,5-lactone 6-phosphate. beta-D-Glucose 6-phosphate + NADP+ <=> D-Glucono-1,5-lactone 6-phosphate + NADPH + H+ (R02736, EC 1.1.1.363, 1.1.1.49). Catalysed by glucose-6-phosphate 1-dehydrogenase: zwf (FRAAL4576).
  D-Glucono-1,5-lactone 6-phosphate <=> 6-Phospho-D-gluconate. D-Glucono-1,5-lactone 6-phosphate + H2O <=> 6-Phospho-D-gluconate (R02035, EC 3.1.1.31). Catalysed by 6-phosphogluconolactonase: devB (FRAAL4578).
  6-Phospho-D-gluconate <=> D-Ribulose 5-phosphate. 6-Phospho-D-gluconate + NADP+ <=> D-Ribulose 5-phosphate + CO2 + NADPH + H+ (R01528, EC 1.1.1.44). Catalysed by 6-phosphogluconate dehydrogenase: gnd (FRAAL1567).
  6-Phospho-D-gluconate <=> D-Ribulose 5-phosphate. 6-Phospho-D-gluconate + NAD+ <=> D-Ribulose 5-phosphate + CO2 + NADH + H+ (R10221, EC 1.1.1.343). Catalysed by 6-phosphogluconate dehydrogenase: gnd.
  beta-D-Glucose 6-phosphate <=> D-Glucono-1,5-lactone 6-phosphate. beta-D-Glucose 6-phosphate + NAD+ <=> D-Glucono-1,5-lactone 6-phosphate + NADH + H+ (R10907, EC 1.1.1.363). Catalysed by glucose-6-phosphate 1-dehydrogenase: zwf.
  alpha-D-Glucose 6-phosphate <=> beta-D-Fructose 6-phosphate (R02740, EC 5.3.1.9). Catalysed by glucose-6-phosphate isomerase: pgi; glucose/mannose-6-phosphate isomerase: FRAAL1273.
  alpha-D-Glucose 6-phosphate <=> D-Fructose 6-phosphate (R13199, EC 5.3.1.9). Catalysed by glucose-6-phosphate isomerase: pgi; glucose/mannose-6-phosphate isomerase: FRAAL1273.
  D-Glucose 1-phosphate <=> D-Glucose 6-phosphate (R08639, EC 5.4.2.2). Catalysed by phosphoglucomutase: pgm.
  D-Glucose 6-phosphate <=> D-Glucose. ATP + D-Glucose <=> ADP + D-Glucose 6-phosphate (R00299, EC 2.7.1.2). Catalysed by glucokinase: FRAAL5091, FRAAL5876.
  D-Glucose 6-phosphate <=> D-Fructose 6-phosphate (R00771, EC 5.3.1.9). Catalysed by glucose-6-phosphate isomerase: pgi; glucose/mannose-6-phosphate isomerase: FRAAL1273.
  D-Glucose 6-phosphate <=> 1D-myo-Inositol 3-phosphate (R07324, EC 5.5.1.4). Catalysed by myo-inositol-1-phosphate synthase: FRAAL6860.
  1D-myo-Inositol 3-phosphate <=> myo-Inositol. 1D-myo-Inositol 3-phosphate + H2O <=> myo-Inositol + Orthophosphate (R01187, EC 3.1.3.25). Catalysed by myo-inositol-1(or 4)-monophosphatase: suhB (FRAAL2074).
  Starch <=> D-Glucose 1-phosphate. Starch + Orthophosphate <=> Amylose + D-Glucose 1-phosphate (R02111, EC 2.4.1.1). Catalysed by glycogen phosphorylase: glgP (FRAAL5884); 4-alpha-glucanotransferase: malQ (FRAAL1852).
  Starch <=> Maltose + Dextrin. Starch <=> Dextrin + Maltose (R02112, EC 3.2.1.1). Catalysed by maltose alpha-D-glucosyltransferase / alpha-amylase: treS (FRAAL5900).
  Maltodextrin <=> Maltose. Maltodextrin + H2O <=> Maltose (R11262, EC 3.2.1.1). Catalysed by maltose alpha-D-glucosyltransferase / alpha-amylase: treS.
  alpha,alpha-Trehalose <=> D-Glucose. alpha,alpha-Trehalose + H2O <=> 2 D-Glucose (R00010, EC 3.2.1.28). Catalysed by alpha,alpha-trehalase: FRAAL3476, conserved hypothetical protein (FRAAL6761).
  alpha,alpha-Trehalose <=> D-Glucose. alpha,alpha-Trehalose + Orthophosphate <=> D-Glucose + beta-D-Glucose 1-phosphate (R02727, EC 2.4.1.64). Catalysed by alpha,alpha-trehalose phosphorylase: FRAAL6633.
  L-Homoserine <=> O-Succinyl-L-homoserine. Succinyl-CoA + L-Homoserine <=> CoA + O-Succinyl-L-homoserine (R01777, EC 2.3.1.46). Catalysed by homoserine O-acetyltransferase/O-succinyltransferase: metX (FRAAL4363).
  O-Succinyl-L-homoserine <=> Succinate + L-Cystathionine. O-Succinyl-L-homoserine + L-Cysteine <=> L-Cystathionine + Succinate (R03260, EC 2.5.1.48). Catalysed by cystathionine gamma-synthase: metB (FRAAL0783).
  Succinate <=> Succinyl-CoA. ATP + Succinate + CoA <=> ADP + Orthophosphate + Succinyl-CoA (R00405, EC 6.2.1.5). Catalysed by succinyl-CoA synthetase alpha subunit: sucD (FRAAL1157); succinyl-CoA synthetase beta subunit: sucC (FRAAL1156).
  Succinate <=> Fumarate. Quinone + Succinate <=> Hydroquinone + Fumarate (R02164, EC 1.3.5.1). Catalysed by succinate dehydrogenase flavoprotein subunit: sdhA (FRAAL1188), sdhA (FRAAL5654); succinate dehydrogenase iron-sulfur subunit: sdhB (FRAAL1187), sdhB (FRAAL5655); succinate dehydrogenase cytochrome b subunit: sdhC (FRAAL1190), sdhC (FRAAL5653); succinate dehydrogenase membrane anchor subunit: sdhD (FRAAL1189).
  L-Threonine <=> Glycine. L-Threonine <=> Glycine + Acetaldehyde (R00751, EC 4.1.2.48). Catalysed by threonine aldolase: itaE (FRAAL0384).
  L-Threonine <=> 2-Oxobutanoate. L-Threonine <=> 2-Oxobutanoate + Ammonia (R00996, EC 4.3.1.19). Catalysed by threonine dehydratase: FRAAL1151, FRAAL3883.
  Fe-coproporphyrin III <=> Coproporphyrin III. Fe-coproporphyrin III + 2 H+ <=> Coproporphyrin III + Fe2+ (R11329, EC 4.99.1.9). Catalysed by protoporphyrin/coproporphyrin ferrochelatase: hemH.
  Aminofructose 6-phosphate <=> Iminoerythrose 4-phosphate. Aminofructose 6-phosphate + D-Ribose 5-phosphate <=> Iminoerythrose 4-phosphate + Sedoheptulose 7-phosphate (R06590, EC 2.2.1.1). Catalysed by transketolase: tktB.
  AminoDAHP <=> AminoDHQ. AminoDAHP <=> AminoDHQ + Orthophosphate (R06592). Catalysed by 5-deoxy-5-amino-3-dehydroquinate synthase: aroB (FRAAL0919).
  AminoDHQ <=> 5-Amino-5-deoxy-3-dehydroshikimate. AminoDHQ <=> 5-Amino-5-deoxy-3-dehydroshikimate + H2O (R06593). Catalysed by 5-deoxy-5-amino-3-dehydroquinate dehydratase: aroD (FRAAL0912).
  5-Amino-5-deoxy-3-dehydroshikimate <=> 3-Amino-5-hydroxybenzoate. 5-Amino-5-deoxy-3-dehydroshikimate <=> 3-Amino-5-hydroxybenzoate + H2O (R06595, EC 4.2.1.144). Catalysed by 3-amino-5-hydroxybenzoate synthase: gdnA (FRAAL0914).
  Kanosamine <=> Kanosamine 6-phosphate. ATP + Kanosamine <=> ADP + Kanosamine 6-phosphate (R06588, EC 2.7.1.179). Catalysed by kanosamine 6-kinase: FRAAL0917.
  AMP <=> ADP. ATP + AMP <=> 2 ADP (R00127, EC 2.7.4.3). Catalysed by adenylate kinase: adk (FRAAL1102), adk (FRAAL4963), FRAAL6192.
  IMP <=> 1-(5'-Phosphoribosyl)-5-formamido-4-imidazolecarboxamide. IMP + H2O <=> 1-(5'-Phosphoribosyl)-5-formamido-4-imidazolecarboxamide (R01127, EC 3.5.4.10). Catalysed by phosphoribosylaminoimidazolecarboxamide formyltransferase / IMP cyclohydrolase: purH (FRAAL1162).
  IMP <=> Xanthosine 5'-phosphate. IMP + NAD+ + H2O <=> Xanthosine 5'-phosphate + NADH + H+ (R01130, EC 1.1.1.205). Catalysed by IMP dehydrogenase: guaB (FRAAL1139), FRAAL1140.
  Xanthosine 5'-phosphate <=> Xanthosine. Xanthosine 5'-phosphate + H2O <=> Xanthosine + Orthophosphate (R02719, EC 3.1.3.5). Catalysed by 5'-nucleotidase: nagD (FRAAL6200); 5'/3'-nucleotidase: surE (FRAAL0277).
  Xanthosine <=> Xanthine. Xanthosine + Orthophosphate <=> Xanthine + alpha-D-Ribose 1-phosphate (R02297, EC 2.4.2.1). Catalysed by purine-nucleoside phosphorylase: deoD (FRAAL1200).
  Sulfate <=> Adenylyl sulfate. ATP + Sulfate <=> Diphosphate + Adenylyl sulfate (R00529, EC 2.7.7.4). Catalysed by sulfate adenylyltransferase subunit 1: cysN (FRAAL2109); sulfate adenylyltransferase subunit 2: cysD (FRAAL2108); sulfate adenylyltransferase: cysC (FRAAL2106).
  L-Asparagine <=> L-Aspartate. ATP + L-Aspartate + L-Glutamine + H2O <=> AMP + Diphosphate + L-Asparagine + L-Glutamate (R00578, EC 6.3.5.4). Catalysed by asparagine synthase (glutamine-hydrolysing): FRAAL4488, FRAAL4922, asnO (FRAAL5643).
  Ethanol <=> Acetaldehyde. Ethanol + NADP+ <=> Acetaldehyde + NADPH + H+ (R00746, EC 1.1.1.2). Catalysed by alcohol dehydrogenase (NADP+): adhA (FRAAL3854).
  Ethanol <=> Acetaldehyde. Ethanol + NAD+ <=> Acetaldehyde + NADH + H+ (R00754, EC 1.1.1.1). Catalysed by S-(hydroxymethyl)glutathione dehydrogenase / alcohol dehydrogenase: FRAAL5467; alcohol dehydrogenase, propanol-preferring: FRAAL0607, FRAAL1637, Putative oxidoreductase (FRAAL2487), FRAAL4033.
  5-Phosphoribosylamine <=> 5-Phospho-alpha-D-ribose 1-diphosphate. 5-Phosphoribosylamine + Diphosphate + L-Glutamate <=> L-Glutamine + 5-Phospho-alpha-D-ribose 1-diphosphate + H2O (R01072, EC 2.4.2.14). Catalysed by amidophosphoribosyltransferase: purC (FRAAL0128).
  L-Leucine <=> 4-Methyl-2-oxopentanoate. L-Leucine + 2-Oxoglutarate <=> 4-Methyl-2-oxopentanoate + L-Glutamate (R01090, EC 2.6.1.42). Catalysed by branched-chain amino acid aminotransferase: FRAAL4661, ilvE.
  Butanoyl-CoA <=> Crotonoyl-CoA. Butanoyl-CoA + FAD <=> FADH2 + Crotonoyl-CoA (R01175, EC 1.3.8.7). Catalysed by acyl-CoA dehydrogenase: FRAAL3056, FRAAL3208, FRAAL3504, FRAAL3561, FRAAL4769, FRAAL4882.
  alpha-D-Glucose <=> beta-D-Glucose (R01602, EC 5.1.3.3). Catalysed by aldose 1-epimerase: FRAAL2426.
  beta-D-Glucose <=> beta-D-Glucose 6-phosphate. ATP + beta-D-Glucose <=> ADP + beta-D-Glucose 6-phosphate (R01600, EC 2.7.1.2). Catalysed by glucokinase: FRAAL5091, FRAAL5876.
  beta-D-Glucose <=> beta-D-Glucose 6-phosphate. Polyphosphate + beta-D-Glucose <=> Polyphosphate + beta-D-Glucose 6-phosphate (R02187, EC 2.7.1.63). Catalysed by polyphosphate glucokinase: ppgK (FRAAL5682).
  Apo-[acyl-carrier protein] <=> Acyl-carrier protein. CoA + Apo-[acyl-carrier protein] <=> Adenosine 3',5'-bisphosphate + Acyl-carrier protein (R01625, EC 2.7.8.7). Catalysed by holo-[acyl-carrier protein] synthase: FRAAL1120; enterobactin synthetase component D / holo-[acyl-carrier protein] synthase: FRAAL2312.
  alpha-D-Glucose <=> alpha-D-Glucose 6-phosphate. ATP + alpha-D-Glucose <=> ADP + alpha-D-Glucose 6-phosphate (R01786, EC 2.7.1.2). Catalysed by glucokinase: FRAAL5091, FRAAL5876.
  alpha-D-Glucose <=> alpha-D-Glucose 6-phosphate. Polyphosphate + alpha-D-Glucose <=> Polyphosphate + alpha-D-Glucose 6-phosphate (R02189, EC 2.7.1.63). Catalysed by polyphosphate glucokinase: ppgK.
  N-Acetylornithine <=> N-Acetyl-L-glutamate 5-semialdehyde. N-Acetylornithine + 2-Oxoglutarate <=> N-Acetyl-L-glutamate 5-semialdehyde + L-Glutamate (R02283, EC 2.6.1.11). Catalysed by acetylornithine/N-succinyldiaminopimelate aminotransferase: argD (FRAAL5205).
  Long-chain acyl-CoA <=> Long-chain alcohol. Long-chain acyl-CoA + 2 NADPH + 2 H+ <=> Long-chain alcohol + 2 NADP+ + CoA (R10104, EC 1.2.1.84). Catalysed by alcohol-forming fatty acyl-CoA reductase: FRAAL3759.
  Long-chain alcohol <=> Wax ester. Long-chain acyl-CoA + Long-chain alcohol <=> CoA + Wax ester (R13459, EC 2.3.1.75). Catalysed by wax synthase / diacylglycerol O-acyltransferase: hypothetical protein, FRAAL4187.
  (S)-3-Hydroxybutanoyl-CoA <=> Crotonoyl-CoA. (S)-3-Hydroxybutanoyl-CoA <=> Crotonoyl-CoA + H2O (R03026, EC 4.2.1.150). Catalysed by short-chain-enoyl-CoA hydratase: FRAAL0193.
  (S)-2-Methylbutanoyl-CoA <=> 2-Methylbut-2-enoyl-CoA. (S)-2-Methylbutanoyl-CoA + Acceptor <=> 2-Methylbut-2-enoyl-CoA + Reduced acceptor (R03172, EC 1.3.8.5, 1.3.8.7). Catalysed by acyl-CoA dehydrogenase: FRAAL3056, FRAAL3208, FRAAL3504, FRAAL3561, FRAAL4769, FRAAL4882; short-chain 2-methylacyl-CoA dehydrogenase: FRAAL3160.
  Links (S)-2-Methylbutanoyl-CoA and CoA. (S)-2-Methylbutanoyl-CoA + Enzyme N6-(dihydrolipoyl)lysine <=> CoA + [Dihydrolipoyllysine-residue (2-methylpropanoyl)transferase] S-(2-methylbutanoyl)dihydrolipoyllysine (R03174, EC 2.3.1.168). Catalysed by 2-oxoisovalerate dehydrogenase E2 component (dihydrolipoyl transacylase): aceF (FRAAL0069), FRAAL3226.
  5-Phosphoribosylamine <=> 5'-Phosphoribosylglycinamide. ATP + 5-Phosphoribosylamine + Glycine <=> ADP + Orthophosphate + 5'-Phosphoribosylglycinamide (R04144, EC 6.3.4.13). Catalysed by phosphoribosylamine---glycine ligase: purD (FRAAL6663).
  5'-Phosphoribosylglycinamide <=> 5'-Phosphoribosyl-N-formylglycinamide. 10-Formyltetrahydrofolate + 5'-Phosphoribosylglycinamide <=> Tetrahydrofolate + 5'-Phosphoribosyl-N-formylglycinamide (R04325, EC 2.1.2.2). Catalysed by phosphoribosylglycinamide formyltransferase 1: purN (FRAAL1161).
  5'-Phosphoribosyl-N-formylglycinamide <=> 2-(Formamido)-N1-(5'-phosphoribosyl)acetamidine. ATP + 5'-Phosphoribosyl-N-formylglycinamide + L-Glutamine + H2O <=> ADP + Orthophosphate + 2-(Formamido)-N1-(5'-phosphoribosyl)acetamidine + L-Glutamate (R04463, EC 6.3.5.3). Catalysed by phosphoribosylformylglycinamidine synthase subunit PurS: FRAAL6738; phosphoribosylformylglycinamidine synthase subunit PurQ / glutaminase: purQ; phosphoribosylformylglycinamidine synthase subunit PurL: purL (FRAAL6730).
  2-(Formamido)-N1-(5'-phosphoribosyl)acetamidine <=> Aminoimidazole ribotide. ATP + 2-(Formamido)-N1-(5'-phosphoribosyl)acetamidine <=> ADP + Orthophosphate + Aminoimidazole ribotide (R04208, EC 6.3.3.1). Catalysed by phosphoribosylformylglycinamidine cyclo-ligase: purM (FRAAL0129).
  5-Carboxyamino-1-(5-phospho-D-ribosyl)imidazole <=> 1-(5-Phospho-D-ribosyl)-5-amino-4-imidazolecarboxylate (R07405, EC 5.4.99.18). Catalysed by 5-(carboxyamino)imidazole ribonucleotide mutase: purE (FRAAL6664).
  1-(5-Phospho-D-ribosyl)-5-amino-4-imidazolecarboxylate <=> 1-(5'-Phosphoribosyl)-5-amino-4-(N-succinocarboxamide)-imidazole. ATP + 1-(5-Phospho-D-ribosyl)-5-amino-4-imidazolecarboxylate + L-Aspartate <=> ADP + Orthophosphate + 1-(5'-Phosphoribosyl)-5-amino-4-(N-succinocarboxamide)-imidazole (R04591, EC 6.3.2.6). Catalysed by phosphoribosylaminoimidazole-succinocarboxamide synthase: purC (FRAAL6667).
  1-(5'-Phosphoribosyl)-5-amino-4-(N-succinocarboxamide)-imidazole <=> 1-(5'-Phosphoribosyl)-5-amino-4-imidazolecarboxamide. 1-(5'-Phosphoribosyl)-5-amino-4-(N-succinocarboxamide)-imidazole <=> Fumarate + 1-(5'-Phosphoribosyl)-5-amino-4-imidazolecarboxamide (R04559, EC 4.3.2.2). Catalysed by adenylosuccinate lyase: purB (FRAAL6665).
  1-(5'-Phosphoribosyl)-5-amino-4-imidazolecarboxamide <=> 1-(5'-Phosphoribosyl)-5-formamido-4-imidazolecarboxamide. 10-Formyltetrahydrofolate + 1-(5'-Phosphoribosyl)-5-amino-4-imidazolecarboxamide <=> Tetrahydrofolate + 1-(5'-Phosphoribosyl)-5-formamido-4-imidazolecarboxamide (R04560, EC 2.1.2.3). Catalysed by phosphoribosylaminoimidazolecarboxamide formyltransferase / IMP cyclohydrolase: purH.
  2-Octaprenyl-6-methoxy-1,4-benzoquinone <=> 2-Octaprenyl-3-methyl-6-methoxy-1,4-benzoquinone. 2-Octaprenyl-6-methoxy-1,4-benzoquinone + S-Adenosyl-L-methionine <=> 2-Octaprenyl-3-methyl-6-methoxy-1,4-benzoquinone + S-Adenosyl-L-homocysteine (R04990). Catalysed by demethylmenaquinone methyltransferase / 2-methoxy-6-polyprenyl-1,4-benzoquinol methylase: ubiE.
  2-Octaprenyl-3-methyl-5-hydroxy-6-methoxy-1,4-benzoquinone <=> Ubiquinone-8. 2-Octaprenyl-3-methyl-5-hydroxy-6-methoxy-1,4-benzoquinone + S-Adenosyl-L-methionine <=> Ubiquinone-8 + S-Adenosyl-L-homocysteine (R05614, EC 2.1.1.64). Catalysed by 2-polyprenyl-6-hydroxyphenyl methylase / 3-demethylubiquinone-9 3-methyltransferase: FRAAL6458.
  Diplopterol <=> Squalene. Squalene + H2O <=> Diplopterol (R07323, EC 4.2.1.129). Catalysed by squalene-hopene/tetraprenyl-beta-curcumene cyclase: shc1 (FRAAL1432), shc2 (FRAAL2491).
  Butanoyl-CoA <=> Crotonoyl-CoA. Butanoyl-CoA + NADP+ <=> Crotonoyl-CoA + NADPH + H+ (R09738, EC 1.3.1.86). Catalysed by crotonyl-CoA reductase: FRAAL5913.
  dTDP-6-deoxy-beta-L-talose <=> dTDP-L-rhamnose (R10279, EC 5.1.3.25). Catalysed by dTDP-L-rhamnose 4-epimerase: FRAAL1626.
  Very-long-chain acyl-CoA <=> Very-long-chain alpha-carboxyacyl-CoA. ATP + Very-long-chain acyl-CoA + HCO3- <=> ADP + Orthophosphate + Very-long-chain alpha-carboxyacyl-CoA (R13256, EC 6.4.1.-). Catalysed by acetyl-CoA/propionyl-CoA/long-chain acyl-CoA carboxylase, biotin carboxylase, biotin carboxyl carrier protein: accC; propionyl-CoA/long-chain acyl-CoA carboxylase carboxyl transferase subunit: pcc; acyl-CoA carboxylase epsilon subunit: FRAAL1211.
  Bilirubin <=> Biliverdin. Bilirubin + Oxidised coenzyme F420-(gamma-Glu)n <=> Biliverdin + Reduced coenzyme F420-(gamma-Glu)n (R12481, EC 1.3.98.-). Catalysed by F420H(2)-dependent biliverdin reductase: conserved hypothetical protein (FRAAL1971).
  Links Very-long-chain acyl-[acyl-carrier protein] and Very-long-chain trans-2-enoyl-[acyl-carrier protein]. Very-long-chain acyl-[acyl-carrier protein] + NAD+ <=> Very-long-chain trans-2-enoyl-[acyl-carrier protein] + NADH + H+ (R13265, EC 1.3.1.118). Catalysed by meromycolic acid enoyl-[acyl-carrier protein] reductase: FRAAL4522.
  Trehalose monomycolate <=> Trehalose dimycolate + alpha,alpha-Trehalose. 2 Trehalose monomycolate <=> alpha,alpha-Trehalose + Trehalose dimycolate (R13277, EC 2.3.1.122). Catalysed by diacylglycerol O-acyltransferase / trehalose O-mycolyltransferase / mycolyltransferase Ag85: FRAAL5369.
  UDP-glucose <=> D-Glucose 1-phosphate. UTP + D-Glucose 1-phosphate <=> Diphosphate + UDP-glucose (R00289, EC 2.7.7.9). Catalysed by UTP--glucose-1-phosphate uridylyltransferase: galU (FRAAL6397).
  UDP-glucose <=> Amylose. UDP-glucose + Amylose <=> UDP + Amylose (R00292, EC 2.4.1.11). Catalysed by glycogen synthase: FRAAL1901, hypothetical protein (FRAAL5287), hypothetical protein (FRAAL6625).
  Sucrose <=> D-Fructose. Sucrose + H2O <=> D-Fructose + D-Glucose (R00801, EC 3.2.1.20). Catalysed by alpha-glucosidase: aglA (FRAAL1845).
  UDP-glucose <=> alpha,alpha'-Trehalose 6-phosphate. UDP-glucose + alpha-D-Glucose 6-phosphate <=> UDP + alpha,alpha'-Trehalose 6-phosphate (R02737, EC 2.4.1.15). Catalysed by trehalose 6-phosphate synthase: FRAAL2283, otsA (FRAAL6698).
  alpha,alpha'-Trehalose 6-phosphate <=> alpha,alpha-Trehalose. alpha,alpha'-Trehalose 6-phosphate + H2O <=> alpha,alpha-Trehalose + Orthophosphate (R02778, EC 3.1.3.12). Catalysed by trehalose 6-phosphate phosphatase: otsB (FRAAL6697).
  UDP-glucose <=> UDP-3-ketoglucose. UDP-glucose + NAD+ <=> UDP-3-ketoglucose + NADH + H+ (R06594, EC 1.1.1.-). Catalysed by oxidoreductase: FRAAL0915.
  UDP-3-ketoglucose <=> UDP-kanosamine. UDP-3-ketoglucose + L-Glutamate <=> UDP-kanosamine + 2-Oxoglutarate (R06586, EC 2.6.1.-). Catalysed by 3-amino-5-hydroxybenzoate synthase: gdnA.
  UDP-kanosamine <=> Kanosamine (R06587). Catalysed by AHBA synthesis associated protein: FRAAL0916.
  (S)-3-Methyl-2-oxopentanoic acid + Enzyme N6-(lipoyl)lysine <=> [Dihydrolipoyllysine-residue (2-methylpropanoyl)transferase] S-(2-methylbutanoyl)dihydrolipoyllysine + CO2 (R04225, EC 1.2.4.4). Catalysed by 2-oxoisovalerate dehydrogenase E1 component subunit alpha: FRAAL0071, FRAAL3228, FRAAL4280; 2-oxoisovalerate dehydrogenase E1 component subunit beta: FRAAL0070, FRAAL3227.
  Prephytoene diphosphate <=> all-trans-Phytoene + Diphosphate (R07270, EC 2.5.1.32). Catalysed by 15-cis-phytoene synthase: FRAAL1429, crtI.
  Enzyme N6-(dihydrolipoyl)lysine + NAD+ <=> Enzyme N6-(lipoyl)lysine + NADH + H+ (R07618, EC 1.8.1.4). Catalysed by dihydrolipoyl dehydrogenase: lpd, lpdA.
  Long-chain acyl-[acyl-carrier protein] + NAD+ <=> Long-chain trans-2-enoyl-[acyl-carrier protein] + NADH + H+ (R13261, EC 1.3.1.118). Catalysed by meromycolic acid enoyl-[acyl-carrier protein] reductase: FRAAL4522.

Other genes on the map
  hypothetical protein (FRAAL5805): putative Fatty acid/phospholipid synthesis protein [K03621; EC 2.3.1.274]
  FRAAL2566: peptide monooxygenase [K10531; EC 1.14.13.195, 1.14.13.196]
  FRAAL0165: Beta-ureidopropionase (Beta-alanine synthase) (N-carbamoyl-beta-alanine amidohydrolase) [K12251; EC 3.5.1.53]
  FRAAL5090: conserved hypothetical protein [K28013; EC 4.3.1.12]

The pathway described above: Biosynthesis of secondary metabolites - Frankia alni
KEGG pathway fal01110

Modules complete in this genome
  Valine/isoleucine biosynthesis, pyruvate => valine / 2-oxobutanoate => isoleucine (M00019)
  Cysteine biosynthesis, serine => cysteine (M00021)
  C10-C20 isoprenoid biosynthesis, bacteria (M00364)
  C10-C20 isoprenoid biosynthesis, archaea (M00365)
  Histidine biosynthesis, PRPP => histidine (M00026)
  Glyoxylate cycle (M00012)
  Threonine biosynthesis, aspartate => homoserine => threonine (M00018)
  C5 isoprenoid biosynthesis, non-mevalonate pathway (M00096)
  Lycopene biosynthesis, geranylgeranyl-PP => lycopene (M00097)
  Leucine biosynthesis, 2-oxoisovalerate => 2-oxoisocaproate (M00432)
  dTDP-L-Rha biosynthesis, Glc-1P => dTDP-L-Rha (M00793)
  Ergothioneine biosynthesis, bacteria, histidine => ergothioneine (M01062)
  Ornithine-ammonia cycle (M00978)
